AGORA2 Escherichia coli 2866450: Transport, periplasmatic (part 1 of 6)
Organism: Escherichia coli 2866450
1163 reactions.

1. 1,5-Diaminopentane diffusion extracellular to periplasm (15DAPtex)
   1,5-Diaminopentane [extracellular space] ⇌ 1,5-Diaminopentane [periplasm]

2. Lysine/Cadaverine antiporter, periplasmatic (CADVtpp)
   1,5-Diaminopentane [cytosol] + proton [periplasm] + L-lysine [periplasm] ⇌ 1,5-Diaminopentane [periplasm] + proton [cytosol] + L-lysine [cytosol]

3. L-lysine reversible transport via proton symport, periplasmatic (LYSt2rpp)
   proton [periplasm] + L-lysine [periplasm] ⇌ proton [cytosol] + L-lysine [cytosol]

4. L-lysine transport out via proton antiport (cytoplasm to extracellular), periplasmatic (LYSt3pp)
   proton [periplasm] + L-lysine [cytosol] → proton [cytosol] + L-lysine [periplasm]

5. L-lysine diffusion extracellular to periplasm (LYS_Ltex)
   L-lysine [extracellular space] ⇌ L-lysine [periplasm]

6. 1,5-Diaminopentane (cadaverine) export, periplasmatic (15DAPtpp)
   1,5-Diaminopentane [cytosol] → 1,5-Diaminopentane [periplasm]

7. 1-hydroxy S-ibuprofen-glucuronide diffusion extracellular to periplasm (1HIBUPGLU_Stex)
   1-hydroxy S-ibuprofen-glucuronide [extracellular space] ⇌ 1-hydroxy S-ibuprofen-glucuronide [periplasm]

8. Glucuronate transport in via proton symport (in),1-hydroxy S-ibuprofen-glucuronide, periplasmatic (1HIBUPGLU_St2pp)
   1-hydroxy S-ibuprofen-glucuronide [periplasm] + proton [periplasm] → 1-hydroxy S-ibuprofen-glucuronide [cytosol] + proton [cytosol]

9. beta-glucuronidase reaction product export,1-hydroxy S-ibuprofen, periplasmatic (1HIBUP_Stepp)
   1-hydroxy S-ibuprofen [cytosol] → 1-hydroxy S-ibuprofen [periplasm]

10. 1-hydroxy S-ibuprofen diffusion extracellular to periplasm (1HIBUP_Stex)
   1-hydroxy S-ibuprofen [extracellular space] ⇌ 1-hydroxy S-ibuprofen [periplasm]

11. 1-OH-midazolam-glucuronide diffusion extracellular to periplasm (1HMDGLUCtex)
   1-OH-midazolam-glucuronide [extracellular space] ⇌ 1-OH-midazolam-glucuronide [periplasm]

12. Glucuronate transport in via proton symport 1-OH-midazolam-glucuronide, periplasmatic (1HMDGLUCt2pp)
   1-OH-midazolam-glucuronide [periplasm] + proton [periplasm] → 1-OH-midazolam-glucuronide [cytosol] + proton [cytosol]

13. beta-glucuronidase reaction product export 1-OH-midazolam, periplasmatic (1OHMDZtepp)
   1-OH-midazolam [cytosol] → 1-OH-midazolam [periplasm]

14. 1-OH-midazolam diffusion extracellular to periplasm (1OHMDZtex)
   1-OH-midazolam [extracellular space] ⇌ 1-OH-midazolam [periplasm]

15. 2-Dehydro-3-deoxy-D-gluconate diffusion extracellular to periplasm (2DDGLCNtex)
   2-Dehydro-3-deoxy-D-gluconate [extracellular space] ⇌ 2-Dehydro-3-deoxy-D-gluconate [periplasm]

16. 2-dehydro-3-deoxy-D-gluconate transport via proton symport, reversible, periplasmatic (DDGLCNt2rpp)
   2-Dehydro-3-deoxy-D-gluconate [periplasm] + proton [periplasm] ⇌ 2-Dehydro-3-deoxy-D-gluconate [cytosol] + proton [cytosol]

17. 2-Demethylmenaquinone 8 diffusion extracellular to periplasm (2DMMQ8tex)
   2-Demethylmenaquinone 8 [extracellular space] ⇌ 2-Demethylmenaquinone 8 [periplasm]

18. 2-Demethylmenaquinone 8 uptake via ABC transporter, periplasmatic (2DMMQ8abcpp)
   2-Demethylmenaquinone 8 [periplasm] + ATP [cytosol] + Water [cytosol] → 2-Demethylmenaquinone 8 [cytosol] + ADP [cytosol] + proton [cytosol] + hydrogenphosphate [cytosol]

19. 2-hydroxy-atorvastatin-acyl-glucuronide diffusion extracellular to periplasm (2HATVACIDGLUCtex)
   2-hydroxy-atorvastatin-acyl-glucuronide [extracellular space] ⇌ 2-hydroxy-atorvastatin-acyl-glucuronide [periplasm]

20. Glucuronate transport in via proton symport 2-hydroxy-atorvastatin-acyl-glucuronide, periplasmatic (2HATVACIDGLUCt2pp)
   2-hydroxy-atorvastatin-acyl-glucuronide [periplasm] + proton [periplasm] → 2-hydroxy-atorvastatin-acyl-glucuronide [cytosol] + proton [cytosol]

21. beta-glucuronidase reaction product export 2-hydroxy-atorvastatin-acid / ortho-hydroxy-atorvastatin acid, periplasmatic (2HATVACIDtepp)
   2-hydroxy-atorvastatin-acid / ortho-hydroxy-atorvastatin acid [cytosol] → 2-hydroxy-atorvastatin-acid / ortho-hydroxy-atorvastatin acid [periplasm]

22. 2-hydroxy-atorvastatin-acid / ortho-hydroxy-atorvastatin acid diffusion extracellular to periplasm (2HATVACIDtex)
   2-hydroxy-atorvastatin-acid / ortho-hydroxy-atorvastatin acid [extracellular space] ⇌ 2-hydroxy-atorvastatin-acid / ortho-hydroxy-atorvastatin acid [periplasm]

23. 2-hydroxy-atorvastatin-lactone-glucuronide diffusion extracellular to periplasm (2HATVLACGLUCtex)
   2-hydroxy-atorvastatin-lactone-glucuronide [extracellular space] ⇌ 2-hydroxy-atorvastatin-lactone-glucuronide [periplasm]

24. Glucuronate transport in via proton symport 2-hydroxy-atorvastatin-lactone-glucuronide, periplasmatic (2HATVLACGLUCt2pp)
   2-hydroxy-atorvastatin-lactone-glucuronide [periplasm] + proton [periplasm] → 2-hydroxy-atorvastatin-lactone-glucuronide [cytosol] + proton [cytosol]

25. beta-glucuronidase reaction product export 2-hydroxy-atorvastatin-lactone / ortho-hydroxy-atorvastatin lactone, periplasmatic (2HATVLACtepp)
   2-hydroxy-atorvastatin-lactone / ortho-hydroxy-atorvastatin lactone [cytosol] → 2-hydroxy-atorvastatin-lactone / ortho-hydroxy-atorvastatin lactone [periplasm]

26. 2-hydroxy-atorvastatin-lactone / ortho-hydroxy-atorvastatin lactone diffusion extracellular to periplasm (2HATVLACtex)
   2-hydroxy-atorvastatin-lactone / ortho-hydroxy-atorvastatin lactone [extracellular space] ⇌ 2-hydroxy-atorvastatin-lactone / ortho-hydroxy-atorvastatin lactone [periplasm]

27. 2-hydroxy S-ibuprofen-glucuronide diffusion extracellular to periplasm (2HIBUPGLU_Stex)
   2-hydroxy S-ibuprofen-glucuronide [extracellular space] ⇌ 2-hydroxy S-ibuprofen-glucuronide [periplasm]

28. Glucuronate transport in via proton symport (in),2-hydroxy S-ibuprofen-glucuronide, periplasmatic (2HIBUPGLU_St2pp)
   2-hydroxy S-ibuprofen-glucuronide [periplasm] + proton [periplasm] → 2-hydroxy S-ibuprofen-glucuronide [cytosol] + proton [cytosol]

29. beta-glucuronidase reaction product export,2-hydroxy-S-ibuprofen, periplasmatic (2HIBUP_Stepp)
   2-hydroxy-S-ibuprofen [cytosol] → 2-hydroxy-S-ibuprofen [periplasm]

30. 2-hydroxy-S-ibuprofen diffusion extracellular to periplasm (2HIBUP_Stex)
   2-hydroxy-S-ibuprofen [extracellular space] ⇌ 2-hydroxy-S-ibuprofen [periplasm]

31. 2-Hydroxyphenylacetate diffusion extracellular to periplasm (2HYOXPLACtex)
   2-Hydroxyphenylacetate [extracellular space] ⇌ 2-Hydroxyphenylacetate [periplasm]

32. 2-Hydroxyphenylacetate transport in via proton symport reversible, periplasmatic (2HYOXPLACt2rpp)
   2-Hydroxyphenylacetate [periplasm] + proton [periplasm] ⇌ 2-Hydroxyphenylacetate [cytosol] + proton [cytosol]

33. 2-Oxobutanoate diffusion extracellular to periplasm (2OBUTtex)
   2-Oxobutanoate [extracellular space] ⇌ 2-Oxobutanoate [periplasm]

34. 2-Oxobutanoate transport via proton symport, reversible, periplasmatic (2OBUTt2rpp)
   2-Oxobutanoate [periplasm] + proton [periplasm] ⇌ 2-Oxobutanoate [cytosol] + proton [cytosol]

35. 2-Hydroxy Carbamazepine Glucuronide diffusion extracellular to periplasm (2OH_CBZ_GLCtex)
   2-Hydroxy Carbamazepine Glucuronide [extracellular space] ⇌ 2-Hydroxy Carbamazepine Glucuronide [periplasm]

36. Glucuronate transport in via proton symport 2-Hydroxy Carbamazepine Glucuronide, periplasmatic (2OH_CBZ_GLCt2pp)
   2-Hydroxy Carbamazepine Glucuronide [periplasm] + proton [periplasm] → 2-Hydroxy Carbamazepine Glucuronide [cytosol] + proton [cytosol]

37. beta-glucuronidase reaction product export 2-Hydroxycarbamazepine, periplasmatic (2OH_CBZtepp)
   2-Hydroxycarbamazepine [cytosol] → 2-Hydroxycarbamazepine [periplasm]

38. 2-Hydroxycarbamazepine diffusion extracellular to periplasm (2OH_CBZtex)
   2-Hydroxycarbamazepine [extracellular space] ⇌ 2-Hydroxycarbamazepine [periplasm]

39. 2-Hydroxymetronidazole Glucuronide diffusion extracellular to periplasm (2OH_MTZ_GLCtex)
   2-Hydroxymetronidazole Glucuronide [extracellular space] ⇌ 2-Hydroxymetronidazole Glucuronide [periplasm]

40. Glucuronate transport in via proton symport 2-Hydroxymetronidazole Glucuronide, periplasmatic (2OH_MTZ_GLCt2pp)
   2-Hydroxymetronidazole Glucuronide [periplasm] + proton [periplasm] → 2-Hydroxymetronidazole Glucuronide [cytosol] + proton [cytosol]

41. beta-glucuronidase reaction product export 2-Hydroxymetronidazole, periplasmatic (2OH_MTZtepp)
   2-Hydroxymetronidazole [cytosol] → 2-Hydroxymetronidazole [periplasm]

42. 2-Hydroxymetronidazole diffusion extracellular to periplasm (2OH_MTZtex)
   2-Hydroxymetronidazole [extracellular space] ⇌ 2-Hydroxymetronidazole [periplasm]

43. (3,4-dihydroxyphenyl)acetate diffusion extracellular to periplasm (34DHPHAtex)
   (3,4-dihydroxyphenyl)acetate [extracellular space] ⇌ (3,4-dihydroxyphenyl)acetate [periplasm]

44. (3,4-dihydroxyphenyl)acetate transport in via proton symport reversible, periplasmatic (34DHPHAt2rpp)
   (3,4-dihydroxyphenyl)acetate [periplasm] + proton [periplasm] ⇌ (3,4-dihydroxyphenyl)acetate [cytosol] + proton [cytosol]

45. L-dopa diffusion extracellular to periplasm (34DHPHEtex)
   L-dopa [extracellular space] ⇌ L-dopa [periplasm]

46. L-Dopa/Dopamine antiport, periplasmatic (DOPA34DHPHEtpp)
   L-dopa [periplasm] + Dopamine [cytosol] ⇌ L-dopa [cytosol] + Dopamine [periplasm]

47. Dopamine diffusion extracellular to periplasm (DOPAtex)
   Dopamine [extracellular space] ⇌ Dopamine [periplasm]

48. 3-hydroxy S-ibuprofen-glucuronide diffusion extracellular to periplasm (3HIBUPGLU_Stex)
   3-hydroxy S-ibuprofen-glucuronide [extracellular space] ⇌ 3-hydroxy S-ibuprofen-glucuronide [periplasm]

49. Glucuronate transport in via proton symport (in),3-hydroxy S-ibuprofen-glucuronide, periplasmatic (3HIBUPGLU_St2pp)
   3-hydroxy S-ibuprofen-glucuronide [periplasm] + proton [periplasm] → 3-hydroxy S-ibuprofen-glucuronide [cytosol] + proton [cytosol]

50. beta-glucuronidase reaction product export,3-hydroxy S-ibuprofen, periplasmatic (3HIBUP_Stepp)
   3-hydroxy S-ibuprofen [cytosol] → 3-hydroxy S-ibuprofen [periplasm]

51. 3-hydroxy S-ibuprofen diffusion extracellular to periplasm (3HIBUP_Stex)
   3-hydroxy S-ibuprofen [extracellular space] ⇌ 3-hydroxy S-ibuprofen [periplasm]

52. 3-Hydroxyphenylacetate diffusion extracellular to periplasm (3HPHACtex)
   3-Hydroxyphenylacetate [extracellular space] ⇌ 3-Hydroxyphenylacetate [periplasm]

53. 3-Hydroxyphenylacetate transport in via proton symport reversible, periplasmatic (33HPHACt2rpp)
   3-Hydroxyphenylacetate [periplasm] + proton [periplasm] ⇌ 3-Hydroxyphenylacetate [cytosol] + proton [cytosol]

54. beta-glucuronidase reaction product export 3-methoxy-acetaminophen, periplasmatic (3MEACMPtepp)
   3-methoxy-acetaminophen [cytosol] → 3-methoxy-acetaminophen [periplasm]

55. 3-methoxy-acetaminophen diffusion extracellular to periplasm (3MEACMPtex)
   3-methoxy-acetaminophen [extracellular space] ⇌ 3-methoxy-acetaminophen [periplasm]

56. 3-Hydroxy Carbamazepine Glucuronide diffusion extracellular to periplasm (3OH_CBZ_GLCtex)
   3-Hydroxy Carbamazepine Glucuronide [extracellular space] ⇌ 3-Hydroxy Carbamazepine Glucuronide [periplasm]

57. Glucuronate transport in via proton symport 3-Hydroxy Carbamazepine Glucuronide, periplasmatic (3OH_CBZ_GLCt2pp)
   3-Hydroxy Carbamazepine Glucuronide [periplasm] + proton [periplasm] → 3-Hydroxy Carbamazepine Glucuronide [cytosol] + proton [cytosol]

58. beta-glucuronidase reaction product export 3-Hydroxycarbamazepine, periplasmatic (3OH_CBZtepp)
   3-Hydroxycarbamazepine [cytosol] → 3-Hydroxycarbamazepine [periplasm]

59. 3-Hydroxycarbamazepine diffusion extracellular to periplasm (3OH_CBZtex)
   3-Hydroxycarbamazepine [extracellular space] ⇌ 3-Hydroxycarbamazepine [periplasm]

60. 3-Hydroxydesloratadine Glucuronide diffusion extracellular to periplasm (3OH_DLOR_GLCtex)
   3-Hydroxydesloratadine Glucuronide [extracellular space] ⇌ 3-Hydroxydesloratadine Glucuronide [periplasm]

61. Glucuronate transport in via proton symport 3-Hydroxydesloratadine Glucuronide, periplasmatic (3OH_DLOR_GLCt2pp)
   3-Hydroxydesloratadine Glucuronide [periplasm] + proton [periplasm] → 3-Hydroxydesloratadine Glucuronide [cytosol] + proton [cytosol]

62. beta-glucuronidase reaction product export 3-Hydroxydesloratadine, periplasmatic (3OH_DLORtepp)
   3-Hydroxydesloratadine [cytosol] → 3-Hydroxydesloratadine [periplasm]

63. 3-Hydroxydesloratadine diffusion extracellular to periplasm (3OH_DLORtex)
   3-Hydroxydesloratadine [extracellular space] ⇌ 3-Hydroxydesloratadine [periplasm]

64. 3-Hydroxy N-Desethylamiodarone Glucuronide (3-Hydroxy_MDEA_Glc) (M15) diffusion extracellular to periplasm (3OH_MDEA_GLCtex)
   3-Hydroxy N-Desethylamiodarone Glucuronide (3-Hydroxy_MDEA_Glc) (M15) [extracellular space] ⇌ 3-Hydroxy N-Desethylamiodarone Glucuronide (3-Hydroxy_MDEA_Glc) (M15) [periplasm]

65. Glucuronate transport in via proton symport 3-Hydroxy N-Desethylamiodarone Glucuronide (3-Hydroxy_MDEA_Glc) (M15), periplasmatic (3OH_MDEA_GLCt2pp)
   3-Hydroxy N-Desethylamiodarone Glucuronide (3-Hydroxy_MDEA_Glc) (M15) [periplasm] + proton [periplasm] → 3-Hydroxy N-Desethylamiodarone Glucuronide (3-Hydroxy_MDEA_Glc) (M15) [cytosol] + proton [cytosol]

66. beta-glucuronidase reaction product export 3-Hydroxy N-Desethylamiodarone (3-Hydroxy_MDEA) (M8), periplasmatic (3OH_MDEAtepp)
   3-Hydroxy N-Desethylamiodarone (3-Hydroxy_MDEA) (M8) [cytosol] → 3-Hydroxy N-Desethylamiodarone (3-Hydroxy_MDEA) (M8) [periplasm]

67. 3-Hydroxy N-Desethylamiodarone (3-Hydroxy_MDEA) (M8) diffusion extracellular to periplasm (3OH_MDEAtex)
   3-Hydroxy N-Desethylamiodarone (3-Hydroxy_MDEA) (M8) [extracellular space] ⇌ 3-Hydroxy N-Desethylamiodarone (3-Hydroxy_MDEA) (M8) [periplasm]

68. 3-Hydroxymorphinan O-Glucuronide diffusion extracellular to periplasm (3OH_MXN_GLCtex)
   3-Hydroxymorphinan O-Glucuronide [extracellular space] ⇌ 3-Hydroxymorphinan O-Glucuronide [periplasm]

69. Glucuronate transport in via proton symport 3-Hydroxymorphinan O-Glucuronide, periplasmatic (3OH_MXN_GLCt2pp)
   3-Hydroxymorphinan O-Glucuronide [periplasm] + proton [periplasm] → 3-Hydroxymorphinan O-Glucuronide [cytosol] + proton [cytosol]

70. beta-glucuronidase reaction product export 3-Hydroxymorphinan, periplasmatic (3OH_MXNtepp)
   3-Hydroxymorphinan [cytosol] → 3-Hydroxymorphinan [periplasm]

71. 3-Hydroxymorphinan diffusion extracellular to periplasm (3OH_MXNtex)
   3-Hydroxymorphinan [extracellular space] ⇌ 3-Hydroxymorphinan [periplasm]

72. 4-Aminobutanoate diffusion extracellular to periplasm (4ABUTtex)
   4-Aminobutanoate [extracellular space] ⇌ 4-Aminobutanoate [periplasm]

73. 4-aminobutyrate reversible transport in via proton symport, irreversible, periplasmatic (ABUTt2pp)
   4-Aminobutanoate [periplasm] + proton [periplasm] → 4-Aminobutanoate [cytosol] + proton [cytosol]

74. 4-aminobutyrate/glutamate antiport, periplasmatic (GLUABUTt7pp)
   4-Aminobutanoate [cytosol] + L-glutamate [periplasm] ⇌ 4-Aminobutanoate [periplasm] + L-glutamate [cytosol]

75. 4-Aminobenzoate diffusion extracellular to periplasm (4ABZtex)
   4-Aminobenzoate [extracellular space] ⇌ 4-Aminobenzoate [periplasm]

76. 4-aminobenzoic acid transport via proton symport, periplasmatic (4ABZt2pp)
   4-Aminobenzoate [periplasm] + proton [periplasm] → 4-Aminobenzoate [cytosol] + proton [cytosol]

77. 4-Dehydroxytempol 1-O-Glucuronide diffusion extracellular to periplasm (4DH_TPNO_1GLCtex)
   4-Dehydroxytempol 1-O-Glucuronide [extracellular space] ⇌ 4-Dehydroxytempol 1-O-Glucuronide [periplasm]

78. Glucuronate transport in via proton symport 4-Dehydroxytempol 1-O-Glucuronide, periplasmatic (4DH_TPNO_1GLCt2pp)
   4-Dehydroxytempol 1-O-Glucuronide [periplasm] + proton [periplasm] → 4-Dehydroxytempol 1-O-Glucuronide [cytosol] + proton [cytosol]

79. beta-glucuronidase reaction product export 4-Dehydroxytempol, periplasmatic (4DH_TPNOtepp)
   4-Dehydroxytempol [cytosol] → 4-Dehydroxytempol [periplasm]

80. 4-Dehydroxytempol diffusion extracellular to periplasm (4DH_TPNOtex)
   4-Dehydroxytempol [extracellular space] ⇌ 4-Dehydroxytempol [periplasm]

81. 4-OH-midazolam-glucuronide diffusion extracellular to periplasm (4HMDGLUCtex)
   4-OH-midazolam-glucuronide [extracellular space] ⇌ 4-OH-midazolam-glucuronide [periplasm]

82. Glucuronate transport in via proton symport 4-OH-midazolam-glucuronide, periplasmatic (4HMDGLUCt2pp)
   4-OH-midazolam-glucuronide [periplasm] + proton [periplasm] → 4-OH-midazolam-glucuronide [cytosol] + proton [cytosol]

83. (4-hydroxyphenyl)acetaldehyde diffusion extracellular to periplasm (4HOXPACDtex)
   (4-hydroxyphenyl)acetaldehyde [extracellular space] ⇌ (4-hydroxyphenyl)acetaldehyde [periplasm]

84. (4-hydroxyphenyl)acetaldehyde transport in via proton symport reversible, periplasmatic (4HOXPACDt2rpp)
   (4-hydroxyphenyl)acetaldehyde [periplasm] + proton [periplasm] ⇌ (4-hydroxyphenyl)acetaldehyde [cytosol] + proton [cytosol]

85. beta-glucuronidase reaction product export 4-OH-midazolam, periplasmatic (4OHMDZtepp)
   4-OH-midazolam [cytosol] → 4-OH-midazolam [periplasm]

86. 4-OH-midazolam diffusion extracellular to periplasm (4OHMDZtex)
   4-OH-midazolam [extracellular space] ⇌ 4-OH-midazolam [periplasm]

87. 4-Hydroxydiclofenac Glucuronide diffusion extracellular to periplasm (4OH_DCF_GLCtex)
   4-Hydroxydiclofenac Glucuronide [extracellular space] ⇌ 4-Hydroxydiclofenac Glucuronide [periplasm]

88. Glucuronate transport in via proton symport 4-Hydroxydiclofenac Glucuronide, periplasmatic (4OH_DCF_GLCt2pp)
   4-Hydroxydiclofenac Glucuronide [periplasm] + proton [periplasm] → 4-Hydroxydiclofenac Glucuronide [cytosol] + proton [cytosol]

89. beta-glucuronidase reaction product export 4-Hydroxydiclofenac, periplasmatic (4OH_DCFtepp)
   4-Hydroxydiclofenac [cytosol] → 4-Hydroxydiclofenac [periplasm]

90. 4-Hydroxydiclofenac diffusion extracellular to periplasm (4OH_DCFtex)
   4-Hydroxydiclofenac [extracellular space] ⇌ 4-Hydroxydiclofenac [periplasm]

91. 4-Hydroxybenzyl Ketoprofen Glucuronide diffusion extracellular to periplasm (4OH_KP_GLCtex)
   4-Hydroxybenzyl Ketoprofen Glucuronide [extracellular space] ⇌ 4-Hydroxybenzyl Ketoprofen Glucuronide [periplasm]

92. Glucuronate transport in via proton symport 4-Hydroxybenzyl Ketoprofen Glucuronide, periplasmatic (4OH_KP_GLCt2pp)
   4-Hydroxybenzyl Ketoprofen Glucuronide [periplasm] + proton [periplasm] → 4-Hydroxybenzyl Ketoprofen Glucuronide [cytosol] + proton [cytosol]

93. beta-glucuronidase reaction product export 4-Hydroxybenzyl Ketoprofen, periplasmatic (4OH_KPtepp)
   4-Hydroxybenzyl Ketoprofen [cytosol] → 4-Hydroxybenzyl Ketoprofen [periplasm]

94. 4-Hydroxybenzyl Ketoprofen diffusion extracellular to periplasm (4OH_KPtex)
   4-Hydroxybenzyl Ketoprofen [extracellular space] ⇌ 4-Hydroxybenzyl Ketoprofen [periplasm]

95. 4-Hydroxy Levamisole Glucuronide diffusion extracellular to periplasm (4OH_LEVOLE_GLCtex)
   4-Hydroxy Levamisole Glucuronide [extracellular space] ⇌ 4-Hydroxy Levamisole Glucuronide [periplasm]

96. Glucuronate transport in via proton symport 4-Hydroxy Levamisole Glucuronide, periplasmatic (4OH_LEVOLE_GLCt2pp)
   4-Hydroxy Levamisole Glucuronide [periplasm] + proton [periplasm] → 4-Hydroxy Levamisole Glucuronide [cytosol] + proton [cytosol]

97. beta-glucuronidase reaction product export 4-Hydroxy Levamisole (M1), periplasmatic (4OH_LEVOLEtepp)
   4-Hydroxy Levamisole (M1) [cytosol] → 4-Hydroxy Levamisole (M1) [periplasm]

98. 4-Hydroxy Levamisole (M1) diffusion extracellular to periplasm (4OH_LEVOLEtex)
   4-Hydroxy Levamisole (M1) [extracellular space] ⇌ 4-Hydroxy Levamisole (M1) [periplasm]

99. 4-Hydroxymethamphetamine Glucuronide diffusion extracellular to periplasm (4OH_METH_GLCtex)
   4-Hydroxymethamphetamine Glucuronide [extracellular space] ⇌ 4-Hydroxymethamphetamine Glucuronide [periplasm]

100. Glucuronate transport in via proton symport 4-Hydroxymethamphetamine Glucuronide, periplasmatic (4OH_METH_GLCt2pp)
   4-Hydroxymethamphetamine Glucuronide [periplasm] + proton [periplasm] → 4-Hydroxymethamphetamine Glucuronide [cytosol] + proton [cytosol]

101. beta-glucuronidase reaction product export 4-Hydroxymethamphetamine, periplasmatic (4OH_METHtepp)
   4-Hydroxymethamphetamine [cytosol] → 4-Hydroxymethamphetamine [periplasm]

102. 4-Hydroxymethamphetamine diffusion extracellular to periplasm (4OH_METHtex)
   4-Hydroxymethamphetamine [extracellular space] ⇌ 4-Hydroxymethamphetamine [periplasm]

103. 4-Hydroxypropranolol Glucuronide diffusion extracellular to periplasm (4OH_PROPL_GLCtex)
   4-Hydroxypropranolol Glucuronide [extracellular space] ⇌ 4-Hydroxypropranolol Glucuronide [periplasm]

104. Glucuronate transport in via proton symport 4-Hydroxypropranolol Glucuronide, periplasmatic (4OH_PROPL_GLCt2pp)
   4-Hydroxypropranolol Glucuronide [periplasm] + proton [periplasm] → 4-Hydroxypropranolol Glucuronide [cytosol] + proton [cytosol]

105. beta-glucuronidase reaction product export 4-Hydroxypropanolol, periplasmatic (4OH_PROPLtepp)
   4-Hydroxypropanolol [cytosol] → 4-Hydroxypropanolol [periplasm]

106. 4-Hydroxypropanolol diffusion extracellular to periplasm (4OH_PROPLtex)
   4-Hydroxypropanolol [extracellular space] ⇌ 4-Hydroxypropanolol [periplasm]

107. 4-Hydroxy Triazolam Glucuronide diffusion extracellular to periplasm (4OH_TRZ_GLCtex)
   4-Hydroxy Triazolam Glucuronide [extracellular space] ⇌ 4-Hydroxy Triazolam Glucuronide [periplasm]

108. Glucuronate transport in via proton symport 4-Hydroxy Triazolam Glucuronide, periplasmatic (4OH_TRZ_GLCt2pp)
   4-Hydroxy Triazolam Glucuronide [periplasm] + proton [periplasm] → 4-Hydroxy Triazolam Glucuronide [cytosol] + proton [cytosol]

109. beta-glucuronidase reaction product export 4-Hydroxytriazolam, periplasmatic (4OH_TRZtepp)
   4-Hydroxytriazolam [cytosol] → 4-Hydroxytriazolam [periplasm]

110. 4-Hydroxytriazolam diffusion extracellular to periplasm (4OH_TRZtex)
   4-Hydroxytriazolam [extracellular space] ⇌ 4-Hydroxytriazolam [periplasm]

111. 4-Hydroxyvoriconazole Glucuronide diffusion extracellular to periplasm (4OH_VCZ_GLCtex)
   4-Hydroxyvoriconazole Glucuronide [extracellular space] ⇌ 4-Hydroxyvoriconazole Glucuronide [periplasm]

112. Glucuronate transport in via proton symport 4-Hydroxyvoriconazole Glucuronide, periplasmatic (4OH_VCZ_GLCt2pp)
   4-Hydroxyvoriconazole Glucuronide [periplasm] + proton [periplasm] → 4-Hydroxyvoriconazole Glucuronide [cytosol] + proton [cytosol]

113. beta-glucuronidase reaction product export 4-Hydroxyvoriconazole, periplasmatic (4OH_VCZtepp)
   4-Hydroxyvoriconazole [cytosol] → 4-Hydroxyvoriconazole [periplasm]

114. 4-Hydroxyvoriconazole diffusion extracellular to periplasm (4OH_VCZtex)
   4-Hydroxyvoriconazole [extracellular space] ⇌ 4-Hydroxyvoriconazole [periplasm]

115. 5-aminosalicylic acid (Mesalamine) diffusion extracellular to periplasm (5ASAtex)
   5-Aminosalicylic Acid (Mesalamine) [extracellular space] ⇌ 5-Aminosalicylic Acid (Mesalamine) [periplasm]

116. 5-aminosalicylic acid permease, periplasmatic (5ASAppp)
   5-Aminosalicylic Acid (Mesalamine) [periplasm] ⇌ 5-Aminosalicylic Acid (Mesalamine) [cytosol]

117. 5-Fluorouracil diffusion extracellular to periplasm (5FURAtex)
   5-Fluorouracil [extracellular space] ⇌ 5-Fluorouracil [periplasm]

118. 5-Fluorouracil transport via Faciliated Diffusion, periplasmatic (5FURAtpp)
   5-Fluorouracil [periplasm] ⇌ 5-Fluorouracil [cytosol]

119. 5-Methyltetrahydrofolate diffusion extracellular to periplasm (5MTHFtex)
   5-Methyltetrahydrofolate [extracellular space] ⇌ 5-Methyltetrahydrofolate [periplasm]

120. 5-hydroxy-fluvastatin-glucuronide diffusion extracellular to periplasm (5OHFVSGLUtex)
   5-hydroxy-fluvastatin-glucuronide [extracellular space] ⇌ 5-hydroxy-fluvastatin-glucuronide [periplasm]

121. Glucuronate transport in via proton symport 5-hydroxy-fluvastatin-glucuronide, periplasmatic (5OHFVSGLUt2pp)
   5-hydroxy-fluvastatin-glucuronide [periplasm] + proton [periplasm] → 5-hydroxy-fluvastatin-glucuronide [cytosol] + proton [cytosol]

122. beta-glucuronidase reaction product export 5-hydroxy-fluvastatin, periplasmatic (5OHFVStepp)
   5-hydroxy-fluvastatin [cytosol] → 5-hydroxy-fluvastatin [periplasm]

123. 5-hydroxy-fluvastatin diffusion extracellular to periplasm (5OHFVStex)
   5-hydroxy-fluvastatin [extracellular space] ⇌ 5-hydroxy-fluvastatin [periplasm]

124. 5-Hydroxy-Sulfapyridine-O-Glucuronide diffusion extracellular to periplasm (5OH_SULFP_GLCtex)
   5-Hydroxy-Sulfapyridine-O-Glucuronide [extracellular space] ⇌ 5-Hydroxy-Sulfapyridine-O-Glucuronide [periplasm]

125. Glucuronate transport in via proton symport 5-Hydroxy-Sulfapyridine-O-Glucuronide, periplasmatic (5OH_SULFP_GLCt2pp)
   5-Hydroxy-Sulfapyridine-O-Glucuronide [periplasm] + proton [periplasm] → 5-Hydroxy-Sulfapyridine-O-Glucuronide [cytosol] + proton [cytosol]

126. beta-glucuronidase reaction product export 5-Hydroxy-Sulfapyridine, periplasmatic (5OH_SULFPtepp)
   5-Hydroxy-Sulfapyridine [cytosol] → 5-Hydroxy-Sulfapyridine [periplasm]

127. 5-Hydroxy-Sulfapyridine diffusion extracellular to periplasm (5OH_SULFPtex)
   5-Hydroxy-Sulfapyridine [extracellular space] ⇌ 5-Hydroxy-Sulfapyridine [periplasm]

128. 6-beta-OH-gliclazide-glucuronide diffusion extracellular to periplasm (6BHGLZGLCtex)
   6-beta-OH-gliclazide-glucuronide [extracellular space] ⇌ 6-beta-OH-gliclazide-glucuronide [periplasm]

129. Glucuronate transport in via proton symport 6-beta-OH-gliclazide-glucuronide, periplasmatic (6BHGLZGLCt2pp)
   6-beta-OH-gliclazide-glucuronide [periplasm] + proton [periplasm] → 6-beta-OH-gliclazide-glucuronide [cytosol] + proton [cytosol]

130. beta-glucuronidase reaction product export 6-beta-OH-gliclazide, periplasmatic (6BHGLZtepp)
   6-beta-OH-gliclazide [cytosol] → 6-beta-OH-gliclazide [periplasm]

131. 6-beta-OH-gliclazide diffusion extracellular to periplasm (6BHGLZtex)
   6-beta-OH-gliclazide [extracellular space] ⇌ 6-beta-OH-gliclazide [periplasm]

132. 6-hydroxy-fluvastatin-glucuronide diffusion extracellular to periplasm (6OHFVSGLUtex)
   6-hydroxy-fluvastatin-glucuronide [extracellular space] ⇌ 6-hydroxy-fluvastatin-glucuronide [periplasm]

133. Glucuronate transport in via proton symport 6-hydroxy-fluvastatin-glucuronide, periplasmatic (6OHFVSGLUt2pp)
   6-hydroxy-fluvastatin-glucuronide [periplasm] + proton [periplasm] → 6-hydroxy-fluvastatin-glucuronide [cytosol] + proton [cytosol]

134. beta-glucuronidase reaction product export 6-hydroxy-fluvastatin, periplasmatic (6OHFVStepp)
   6-hydroxy-fluvastatin [cytosol] → 6-hydroxy-fluvastatin [periplasm]

135. 6-hydroxy-fluvastatin diffusion extracellular to periplasm (6OHFVStex)
   6-hydroxy-fluvastatin [extracellular space] ⇌ 6-hydroxy-fluvastatin [periplasm]

136. 7-Aminoclonazepam diffusion extracellular to periplasm (7A_CZPtex)
   7-Aminoclonazepam [extracellular space] ⇌ 7-Aminoclonazepam [periplasm]

137. 7-beta-OH-gliclazide-glucuronide diffusion extracellular to periplasm (7BHGLZGLCtex)
   7-beta-OH-gliclazide-glucuronide [extracellular space] ⇌ 7-beta-OH-gliclazide-glucuronide [periplasm]

138. Glucuronate transport in via proton symport (in),7-beta-OH-gliclazide-glucuronide, periplasmatic (7BHGLZGLCt2pp)
   7-beta-OH-gliclazide-glucuronide [periplasm] + proton [periplasm] → 7-beta-OH-gliclazide-glucuronide [cytosol] + proton [cytosol]

139. beta-glucuronidase reaction product export,7-beta-OH-gliclazide, periplasmatic (7BHGLZtepp)
   7-beta-OH-gliclazide [cytosol] → 7-beta-OH-gliclazide [periplasm]

140. 7-beta-OH-gliclazide diffusion extracellular to periplasm (7BHGLZtex)
   7-beta-OH-gliclazide [extracellular space] ⇌ 7-beta-OH-gliclazide [periplasm]

141. 7-Dehydrochenodeoxycholate diffusion extracellular to periplasm (7DHCDCHOLtex)
   7-Dehydrochenodeoxycholate [extracellular space] ⇌ 7-Dehydrochenodeoxycholate [periplasm]

142. 3alpha,12alpha-Dihydroxy-7-oxo-5beta-cholanate diffusion extracellular to periplasm (7OCHOLATEtex)
   3alpha,12alpha-Dihydroxy-7-oxo-5beta-cholanate [extracellular space] ⇌ 3alpha,12alpha-Dihydroxy-7-oxo-5beta-cholanate [periplasm]

143. Bile acid transport, 7-Dehydrocholate, periplasmatic (BIACt4pp)
   3alpha,12alpha-Dihydroxy-7-oxo-5beta-cholanate [periplasm] + proton [periplasm] ⇌ 3alpha,12alpha-Dihydroxy-7-oxo-5beta-cholanate [cytosol] + proton [cytosol]

144. 7-hydroxy-Efavirenz Glucuronide diffusion extracellular to periplasm (7OH_EFV_GLCtex)
   7-hydroxy-Efavirenz Glucuronide [extracellular space] ⇌ 7-hydroxy-Efavirenz Glucuronide [periplasm]

145. Glucuronate transport in via proton symport 7-hydroxy-Efavirenz Glucuronide, periplasmatic (7OH_EFV_GLCt2pp)
   7-hydroxy-Efavirenz Glucuronide [periplasm] + proton [periplasm] → 7-hydroxy-Efavirenz Glucuronide [cytosol] + proton [cytosol]

146. beta-glucuronidase reaction product export 7-hydroxy-Efavirenz, periplasmatic (7OH_EFVtepp)
   7-hydroxy-Efavirenz [cytosol] → 7-hydroxy-Efavirenz [periplasm]

147. 7-hydroxy-Efavirenz diffusion extracellular to periplasm (7OH_EFVtex)
   7-hydroxy-Efavirenz [extracellular space] ⇌ 7-hydroxy-Efavirenz [periplasm]

148. 8,14-Dihydroxyefavirenz Glucuronide diffusion extracellular to periplasm (814DIOH_EFV_GLCtex)
   8,14-Dihydroxyefavirenz Glucuronide [extracellular space] ⇌ 8,14-Dihydroxyefavirenz Glucuronide [periplasm]

149. Glucuronate transport in via proton symport 8 14-Dihydroxyefavirenz Glucuronide, periplasmatic (814DIOH_EFV_GLCt2pp)
   8,14-Dihydroxyefavirenz Glucuronide [periplasm] + proton [periplasm] → 8,14-Dihydroxyefavirenz Glucuronide [cytosol] + proton [cytosol]

150. beta-glucuronidase reaction product export 8 14-Dihydroxyefavirenz, periplasmatic (814DIOH_EFVtepp)
   8,14-Dihydroxyefavirenz [cytosol] → 8,14-Dihydroxyefavirenz [periplasm]

151. 8,14-Dihydroxyefavirenz diffusion extracellular to periplasm (814DIOH_EFVtex)
   8,14-Dihydroxyefavirenz [extracellular space] ⇌ 8,14-Dihydroxyefavirenz [periplasm]

152. 8-hydroxy-Efavirenz Glucuronide diffusion extracellular to periplasm (8OH_EFV_GLCtex)
   8-hydroxy-Efavirenz Glucuronide [extracellular space] ⇌ 8-hydroxy-Efavirenz Glucuronide [periplasm]

153. Glucuronate transport in via proton symport 8-hydroxy-Efavirenz Glucuronide, periplasmatic (8OH_EFV_GLCt2pp)
   8-hydroxy-Efavirenz Glucuronide [periplasm] + proton [periplasm] → 8-hydroxy-Efavirenz Glucuronide [cytosol] + proton [cytosol]

154. beta-glucuronidase reaction product export 8-hydroxy-Efavirenz, periplasmatic (8OH_EFVtepp)
   8-hydroxy-Efavirenz [cytosol] → 8-hydroxy-Efavirenz [periplasm]

155. 8-hydroxy-Efavirenz diffusion extracellular to periplasm (8OH_EFVtex)
   8-hydroxy-Efavirenz [extracellular space] ⇌ 8-hydroxy-Efavirenz [periplasm]

156. N-Acetyl-5-Aminosalicylic Acid permease, periplasmatic (AC5ASAppp)
   N-Acetyl-5-Aminosalicylic Acid [cytosol] ⇌ N-Acetyl-5-Aminosalicylic Acid [periplasm]

157. N-Acetyl-5-Aminosalicylic Acid diffusion extracellular to periplasm (AC5ASAtex)
   N-Acetyl-5-Aminosalicylic Acid [extracellular space] ⇌ N-Acetyl-5-Aminosalicylic Acid [periplasm]

158. acetaldehyde diffusion extracellular to periplasm (ACALDtex)
   Acetaldehyde [extracellular space] ⇌ Acetaldehyde [periplasm]

159. Acetaldehyde Reversible Transport, periplasmatic (ACALDtpp)
   Acetaldehyde [periplasm] ⇌ Acetaldehyde [cytosol]

160. N-acetyl-D-glucosamine diffusion extracellular to periplasm (ACGAMtex)
   N-acetyl-D-glucosamine [extracellular space] ⇌ N-acetyl-D-glucosamine [periplasm]

161. N-Acetyl-D-glucosamine transport via PEP:Pyr PTS, periplasmatic (ACGAptspp)
   N-acetyl-D-glucosamine [periplasm] + Phosphoenolpyruvate [cytosol] → N-acetyl-D-glucosamine 6-phosphate(2-) [cytosol] + Pyruvate [cytosol]

162. N-Acetylisoniazid permease, periplasmatic (ACISNZDppp)
   N-Acetylisoniazid [cytosol] ⇌ N-Acetylisoniazid [periplasm]

163. N-Acetylisoniazid diffusion extracellular to periplasm (ACISNZDtex)
   N-Acetylisoniazid [extracellular space] ⇌ N-Acetylisoniazid [periplasm]

164. Acetaminophen glucuronide diffusion extracellular to periplasm (ACMPGLUtex)
   Acetaminophen glucuronide [extracellular space] ⇌ Acetaminophen glucuronide [periplasm]

165. Glucuronate transport in via proton symport Acetaminophen glucuronide, periplasmatic (ACMPGLUt2pp)
   Acetaminophen glucuronide [periplasm] + proton [periplasm] → Acetaminophen glucuronide [cytosol] + proton [cytosol]

166. Acetaminophen Glucuronide diffusion extracellular to periplasm (ACMP_GLCtex)
   Acetaminophen Glucuronide [extracellular space] ⇌ Acetaminophen Glucuronide [periplasm]

167. Glucuronate transport in via proton symport Acetaminophen Glucuronide, periplasmatic (ACMP_GLCt2pp)
   Acetaminophen Glucuronide [periplasm] + proton [periplasm] → Acetaminophen Glucuronide [cytosol] + proton [cytosol]

168. beta-glucuronidase reaction product export Acetaminophen, periplasmatic (ACMPtepp)
   acetaminophen/ paracetamol [cytosol] → acetaminophen/ paracetamol [periplasm]

169. acetaminophen/ paracetamol diffusion extracellular to periplasm (ACMPtex)
   acetaminophen/ paracetamol [extracellular space] ⇌ acetaminophen/ paracetamol [periplasm]

170. Acetyl 4-Aminobenzoylglycine Glucuronide diffusion extracellular to periplasm (AC_AMN_B_GLY_GLCtex)
   Acetyl 4-Aminobenzoylglycine Glucuronide [extracellular space] ⇌ Acetyl 4-Aminobenzoylglycine Glucuronide [periplasm]

171. Glucuronate transport in via proton symport Acetyl 4-Aminobenzoylglycine Glucuronide, periplasmatic (AC_AMN_B_GLY_GLCt2pp)
   Acetyl 4-Aminobenzoylglycine Glucuronide [periplasm] + proton [periplasm] → Acetyl 4-Aminobenzoylglycine Glucuronide [cytosol] + proton [cytosol]

172. beta-glucuronidase reaction product export Acetyl 4-Aminobenzoylglycine, periplasmatic (AC_AMN_B_GLYtepp)
   Acetyl 4-Aminobenzoylglycine [cytosol] → Acetyl 4-Aminobenzoylglycine [periplasm]

173. Acetyl 4-Aminobenzoylglycine diffusion extracellular to periplasm (AC_AMN_B_GLYtex)
   Acetyl 4-Aminobenzoylglycine [extracellular space] ⇌ Acetyl 4-Aminobenzoylglycine [periplasm]

174. acetate diffusion extracellular to periplasm (ACtex)
   Acetate [extracellular space] ⇌ Acetate [periplasm]

175. acetate transporter, periplasmatic (ACtrpp)
   Acetate [periplasm] ⇌ Acetate [cytosol]

176. Adenosine diffusion extracellular to periplasm (ADNtex)
   Adenosine [extracellular space] ⇌ Adenosine [periplasm]

177. Adenosine Transport Cnt3, periplasmatic (ADNCNT3tcpp)
   Adenosine [periplasm] + proton [periplasm] ⇌ Adenosine [cytosol] + proton [cytosol]

178. Adenosylcobalamin diffusion extracellular to periplasm (ADOCBLtex)
   Adenosylcobalamin [extracellular space] ⇌ Adenosylcobalamin [periplasm]

179. Adenosylcobalamin transport via ABC system, periplasmatic (ADOCBLabcpp)
   Adenosylcobalamin [periplasm] + ATP [cytosol] + Water [cytosol] → Adenosylcobalamin [cytosol] + ADP [cytosol] + proton [cytosol] + hydrogenphosphate [cytosol]